One subsystem of EMBL GEMs Bifidobacterium thermophilum RBL67, a genome-scale metabolic model of Bifidobacterium thermophilum RBL67: 56 reactions and 27 genes.
The model file names no subsystems; reactions are grouped by the subsystem or pathway that their identifiers have in BiGG, VMH, KEGG or MetaCyc, so a group may be only a fragment of its pathway.

- 2 D-Alanine + ATP <-> ADP + D-Alanyl-D-alanine + H+ + Phosphate in the cytosol. D-alanine-D-alanine ligase (reversible) (EC 6.3.2.4), encoded by WP_015449806.1 or WP_015450187.1.
- D-Alanyl-D-alanine + ATP + UDP-N-acetylmuramoyl-L-alanyl-D-gamma-glutamyl-meso-2,6-diaminopimelate -> ADP + H+ + Phosphate + UDP-N-acetylmuramoyl-L-alanyl-D-glutamyl-meso-2,6-diaminopimeloyl-D-alanyl-D-alanine in the cytosol. UDP-N-acetylmuramoyl-L-alanyl-D-glutamyl-meso-2,6-diaminopimeloyl-D-alanyl-D-alanine synthetase (EC 6.3.2.10), encoded by WP_026650643.1.
- Undecaprenyl phosphate + UDP-N-acetylmuramoyl-L-alanyl-D-glutamyl-meso-2,6-diaminopimeloyl-D-alanyl-D-alanine -> Undecaprenyl-diphospho-N-acetylmuramoyl-L-alanyl-D-glutamyl-meso-2,6-diaminopimeloyl-D-alanyl-D-alanine + UMP in the cytosol. Phospho-N-acetylmuramoyl-pentapeptide-transferase (meso-2,6-diaminopimelate) (EC 2.7.8.13), encoded by mraY [WP_015450138_1].
- UDP-N-acetyl-D-glucosamine + Undecaprenyl-diphospho-N-acetylmuramoyl-L-alanyl-D-glutamyl-meso-2,6-diaminopimeloyl-D-alanyl-D-alanine -> H+ + Undecaprenyl-diphospho-N-acetylmuramoyl-(N-acetylglucosamine)-L-ala-D-glu-meso-2,6-diaminopimeloyl-D-ala-D-ala + UDP in the cytosol. UDP-N-acetylglucosamine-N-acetylmuramyl-(pentapeptide)pyrophosphoryl-undecaprenol N-acetylglucosamine transferase (EC 2.4.1.227), encoded by WP_015450141.1.
- Undecaprenyl-diphospho-N-acetylmuramoyl-(N-acetylglucosamine)-L-ala-D-glu-meso-2,6-diaminopimeloyl-D-ala-D-ala [cytosol] <-> Undecaprenyl-diphospho-N-acetylmuramoyl-(N-acetylglucosamine)-L-ala-D-glu-meso-2,6-diaminopimeloyl-D-ala-D-ala [extracellular space]. PBP substrate translocator, encoded by WP_015450553.1.
- H2O + Palmitoyl-CoA (n-C16:0CoA) -> CoA + H+ + Hexadecanoate (n-C16:0) in the cytosol. Fatty-acid-CoA thioesterase (hexadecanoate) (EC 3.1.2.22), encoded by WP_015450856.1.
- Acyl carrier protein + ATP + Hexadecanoate (n-C16:0) -> AMP + Palmitoyl-ACP (n-C16:0ACP) + Diphosphate in the cytosol. Acyl-[acyl-carrier-protein] synthetase  (n-C16:0) (EC 6.2.1.20), encoded by WP_044282425.1.
- H2O + Hexanoyl-CoA (n-C6:0CoA) -> CoA + H+ + Hexanoate (n-C6:0) in the cytosol. Fatty-acid-CoA thioesterase (hexanoate), encoded by WP_015450856.1.
- H2O + Octanoyl-CoA (n-C8:0CoA) -> CoA + H+ + Octanoate (n-C8:0) in the cytosol. Fatty-acid-CoA thioesterase (octanoate), encoded by WP_015450856.1.
- Acyl carrier protein + ATP + Octanoate (n-C8:0) -> AMP + Octanoyl-ACP (n-C8:0ACP) + Diphosphate in the cytosol. Acyl-[acyl-carrier-protein] synthetase  (n-C8:0) (EC 6.2.1.), encoded by WP_044282425.1.
- H2O + Octanoyl-ACP (n-C8:0ACP) -> Acyl carrier protein + H+ + Octanoate (n-C8:0) in the cytosol. Fatty-acyl-ACP hydrolase (EC 3.1.2.21), no gene assigned.
- Acyl carrier protein + ATP + Tetradecanoate (n-C14:0) -> AMP + Myristoyl-ACP (n-C14:0ACP) + Diphosphate in the cytosol. Acyl-[acyl-carrier-protein] synthetase (n-C14:0) (EC 6.2.1.20), encoded by WP_044282425.1.
- Acyl carrier protein + ATP + Tetradecenoate (n-C14:1) -> AMP + Diphosphate + Cis-tetradec-7-enoyl-[acyl-carrier protein] (n-C14:1) in the cytosol. Acyl-[acyl-carrier-protein] synthetase  (n-C14:1) (EC 6.2.1.20), encoded by WP_044282425.1.
- Acyl carrier protein + ATP + Hexadecenoate (n-C16:1) -> AMP + Cis-hexadec-9-enoyl-[acyl-carrier protein] (n-C16:1) + Diphosphate in the cytosol. Acyl-[acyl-carrier-protein] synthetase  (n-C16:1), encoded by WP_044282425.1.
- Acyl carrier protein + ATP + Octadecenoate (n-C18:1) -> AMP + Cis-octadec-11-enoyl-[acyl-carrier protein] (n-C18:1) + Diphosphate in the cytosol. Acyl-[acyl-carrier-protein] synthetase  (n-C18:1), encoded by WP_044282425.1.
- Acyl carrier protein + ATP + Octadecanoate (n-C18:0) -> AMP + Octadecanoyl-ACP (n-C18:0ACP) + Diphosphate in the cytosol. Acyl-[acyl-carrier-protein] synthetase  (n-C18:0) (EC 6.2.1.20), encoded by WP_044282425.1.
- Acyl carrier protein + ATP + Dodecanoate (n-C12:0) -> AMP + Dodecanoyl-ACP (n-C12:0ACP) + Diphosphate in the cytosol. Acyl-[acyl-carrier-protein] synthetase  (n-C12:0) (EC 6.2.1.), encoded by WP_044282425.1.
- ATP [cytosol] + CoA [cytosol] + Dodecanoate (n-C12:0) [periplasm] + H+ [periplasm] -> AMP [cytosol] + Dodecanoyl-CoA (n-C12:0CoA) [cytosol] + H+ [cytosol] + Diphosphate [cytosol]. Fatty-acid-CoA ligase (dodecanoate transport via vectoral Co-A coupling), no gene assigned.
- Dodecanoyl-CoA (n-C12:0CoA) + H2O -> CoA + Dodecanoate (n-C12:0) + H+ in the cytosol. Fatty-acid-CoA thioesterase (dodecanoate) (EC 3.1.2.2), encoded by WP_015450856.1.
- ATP [cytosol] + CoA [cytosol] + H+ [periplasm] + Tetradecanoate (n-C14:0) [periplasm] -> AMP [cytosol] + H+ [cytosol] + Diphosphate [cytosol] + Tetradecanoyl-CoA (n-C14:0CoA) [cytosol]. Fatty-acid-CoA ligase (tetradecanoate transport via vectoral Co-A coupling), no gene assigned.
- H2O + Tetradecanoyl-CoA (n-C14:0CoA) -> CoA + H+ + Tetradecanoate (n-C14:0) in the cytosol. Fatty-acid-CoA thioesterase (tetradecanoate) (EC 3.1.2.2), encoded by WP_015450856.1.
- ATP [cytosol] + CoA [cytosol] + H+ [periplasm] + Tetradecenoate (n-C14:1) [periplasm] -> AMP [cytosol] + H+ [cytosol] + Diphosphate [cytosol] + Tetradecenoyl-CoA (n-C14:1CoA) [cytosol]. Fatty-acid-CoA ligase (tetradecenoate transport via vectoral Co-A coupling), no gene assigned.
- H2O + Tetradecenoyl-CoA (n-C14:1CoA) -> CoA + H+ + Tetradecenoate (n-C14:1) in the cytosol. Fatty-acid-CoA thioesterase (tetradecenoate), encoded by WP_015450856.1.
- ATP [cytosol] + CoA [cytosol] + H+ [periplasm] + Hexadecenoate (n-C16:1) [periplasm] -> AMP [cytosol] + H+ [cytosol] + Hexadecenoyl-CoA (n-C16:1CoA) [cytosol] + Diphosphate [cytosol]. Fatty-acid-CoA ligase (hexadecenoate transport via vectoral Co-A coupling), no gene assigned.
- H2O + Hexadecenoyl-CoA (n-C16:1CoA) -> CoA + H+ + Hexadecenoate (n-C16:1) in the cytosol. Fatty-acid-CoA thioesterase (hexadecenoate), encoded by WP_015450856.1.
- ATP [cytosol] + CoA [cytosol] + H+ [periplasm] + Octadecanoate (n-C18:0) [periplasm] -> AMP [cytosol] + H+ [cytosol] + Diphosphate [cytosol] + Stearoyl-CoA (n-C18:0CoA) [cytosol]. Fatty-acid-CoA ligase (octadecanoate transport via vectoral Co-A coupling), no gene assigned.
- H2O + Stearoyl-CoA (n-C18:0CoA) -> CoA + H+ + Octadecanoate (n-C18:0) in the cytosol. Fatty-acid-CoA thioesterase (octadecanoate) (EC 3.1.2.2), encoded by WP_015450856.1.
- ATP [cytosol] + CoA [cytosol] + H+ [periplasm] + Octadecenoate (n-C18:1) [periplasm] -> AMP [cytosol] + H+ [cytosol] + Octadecenoyl-CoA (n-C18:1CoA) [cytosol] + Diphosphate [cytosol]. Fatty-acid-CoA ligase (octadecenoate transport via vectoral Co-A coupling), no gene assigned.
- H2O + Octadecenoyl-CoA (n-C18:1CoA) -> CoA + H+ + Octadecenoate (n-C18:1) in the cytosol. Fatty-acid-CoA thioesterase (octadecenoate), encoded by WP_015450856.1.
- Acetyl-CoA + D-Glucosamine 1-phosphate -> N-Acetyl-D-glucosamine 1-phosphate + CoA + H+ in the cytosol. Glucosamine-1-phosphate N-acetyltransferase (EC 2.3.1.157), encoded by WP_015451251.1.
- N-Acetyl-D-glucosamine 1-phosphate + H+ + UTP -> Diphosphate + UDP-N-acetyl-D-glucosamine in the cytosol. UDP-N-acetylglucosamine diphosphorylase (EC 2.7.7.23), encoded by WP_015451251.1.
- Phosphoenolpyruvate + UDP-N-acetyl-D-glucosamine -> Phosphate + UDP-N-acetyl-3-O-(1-carboxyvinyl)-D-glucosamine in the cytosol. UDP-N-acetylglucosamine 1-carboxyvinyltransferase (EC 2.5.1.7), encoded by murA [WP_015449799_1].
- H+ + NADPH + UDP-N-acetyl-3-O-(1-carboxyvinyl)-D-glucosamine -> NADP+ + UDP-N-acetylmuramate in the cytosol. UDP-N-acetylenolpyruvoylglucosamine reductase (EC 1.3.1.98), encoded by WP_015450988.1.
- L-Alanine + ATP + UDP-N-acetylmuramate -> ADP + H+ + Phosphate + UDP-N-acetylmuramoyl-L-alanine in the cytosol. UDP-N-acetylmuramoyl-L-alanine synthetase (EC 6.3.2.8), encoded by WP_044282361.1.
- ATP + D-Glutamate + UDP-N-acetylmuramoyl-L-alanine -> ADP + H+ + Phosphate + UDP-N-acetylmuramoyl-L-alanyl-D-glutamate in the cytosol. UDP-N-acetylmuramoyl-L-alanyl-D-glutamate synthetase (EC 6.3.2.9), encoded by WP_015450139.1.
- Meso-2,6-Diaminoheptanedioate + ATP + UDP-N-acetylmuramoyl-L-alanyl-D-glutamate -> ADP + H+ + Phosphate + UDP-N-acetylmuramoyl-L-alanyl-D-gamma-glutamyl-meso-2,6-diaminopimelate in the cytosol. UDP-N-acetylmuramoyl-L-alanyl-D-glutamyl-meso-2,6-diaminopimelate synthetase (EC 6.3.2.13), encoded by WP_015449736.1 or WP_015450188.1.
- CTP + D-Glucose 1-phosphate + H+ <-> Diphosphate + CDP-glucose in the cytosol. Alpha-D-glucose cytidylyltransferase (EC 2.7.7.33), no gene assigned.
- CDP-glucose -> H2O + CDP-4-dehydro-6-deoxy-D-glucose in the cytosol. CDP glucose 4 6 dehydratase (EC 4.2.1.45), no gene assigned.
- H+ + NADH + CDP-4-dehydro-6-deoxy-D-glucose -> H2O + NAD+ + CDP-4-dehydro-3-6-dideoxy-D-glucose in the cytosol. CDP 4 dehydro 6 deoxyglucose reductase, no gene assigned.
- H+ + NADH + CDP-4-dehydro-3-6-dideoxy-D-glucose -> NAD+ + CDP-abequose in the cytosol. CDP abequose synthase, no gene assigned.
- CDP-abequose + Undecaprenyl diphosphate galactose-rhamnose-mannose -> CDP + H+ + Undecaprenyl diphosphate galactose-rhamnose-mannose-abequose in the cytosol. Abequosyl transferase, no gene assigned.
- Acetyl-CoA + Undecaprenyl diphosphate galactose-rhamnose-mannose-abequose -> CoA + Undecaprenyl diphosphate galactose-rhamnose-mannose-abequose-acetyl in the cytosol. O-antigen Acetyl-Transferase, no gene assigned.
- DTTP + D-Glucose 1-phosphate + H+ -> DTDPglucose + Diphosphate in the cytosol. Glucose-1-phosphate thymidylyltransferase (EC 2.7.7.24), encoded by WP_015449903.1 or WP_026650732.1.
- DTDPglucose -> DTDP-4-dehydro-6-deoxy-D-glucose + H2O in the cytosol. DTDPglucose 4,6-dehydratase (EC 4.2.1.46), encoded by WP_015449901.1 or WP_015449918.1.
- DTDP-4-dehydro-6-deoxy-D-glucose -> DTDP-4-dehydro-6-deoxy-L-mannose in the cytosol. DTDP-4-dehydrorhamnose 3,5-epimerase (EC 5.1.3.13), no gene assigned.
- DTDP-4-dehydro-6-deoxy-L-mannose + H+ + NADPH -> DTDP-L-rhamnose + NADP+ in the cytosol. DTDP-4-dehydrorhamnose reductase (EC 1.1.1.133), encoded by WP_026650753.1.
- DTDP-L-rhamnose + Undecaprenyl diphosphate galactose -> DTDP + H+ + Undecaprenyl diphosphate galactose-rhamnose in the cytosol. Rhamnosyl transferase, no gene assigned.
- GDP-D-mannose + Undecaprenyl diphosphate galactose-rhamnose -> GDP + H+ + Undecaprenyl diphosphate galactose-rhamnose-mannose in the cytosol. Mannosyl transferase, no gene assigned.
- D-Glucose 1-phosphate + H+ + UTP -> Diphosphate + UDPglucose in the cytosol. UTP-glucose-1-phosphate uridylyltransferase (irreversible) (EC 2.7.7.9), encoded by WP_015450565.1.
- D-Fructose 6-phosphate + L-Glutamine -> D-Glucosamine 6-phosphate + L-Glutamate in the cytosol. Glutamine-fructose-6-phosphate transaminase (EC 2.6.1.16), encoded by WP_026650422.1.
- D-Glucosamine 1-phosphate <-> D-Glucosamine 6-phosphate in the cytosol. Phosphoglucosamine mutase (EC 5.4.2.10), encoded by glmM [WP_015450010_1] or WP_015450909.1.
- D-Glutamate <-> L-Glutamate in the cytosol. Glutamate racemase (EC 5.1.1.3), encoded by murI [WP_015450057_1].
- GDP + H+ + D-Mannose 1-phosphate -> GDP-D-mannose + Phosphate in the cytosol. Mannose-1-phosphate guanylyltransferase (GDP) (EC 2.7.7.22), encoded by CQR48_RS01765 [WP_081602342_1].
- H2O + 1D-myo-Inositol 1-phosphate -> Myo-Inositol + Phosphate in the cytosol. Myo-inositol 1-phosphatase (EC 3.1.3.25), no gene assigned.
- H2O + Undecaprenyl diphosphate -> H+ + Phosphate + Undecaprenyl phosphate in the cytosol. Undecaprenyl-diphosphatase, encoded by WP_015450590.1.
- 2 H+ + Undecaprenyl phosphate + UDPgalactose -> UMP + Undecaprenyl diphosphate galactose in the cytosol. Undecaprenol-phosphate galactosephosphotransferase, no gene assigned.

Genes: WP_044282425.1, WP_015449806.1, WP_015450187.1, WP_015450856.1, WP_015451251.1, WP_015449903.1, WP_026650732.1, WP_015450565.1, WP_026650422.1, murI, CQR48_RS01765, mraY, glmM, WP_015450909.1, WP_026650753.1, WP_015449901.1, WP_015449918.1, WP_015449736.1, WP_015450188.1, WP_015450553.1, murA, WP_015450141.1, WP_015450139.1, WP_044282361.1, WP_015450988.1, WP_015450590.1, WP_026650643.1

Subsystem: Cell Envelope Biosynthesis